Streptomycin biosynthesis in an organism or community that the file does not name
Subsystem of 1496.2548.PATRIC.KEGGprot.bhi (csbl/cdifficile_diet_interactions), a genome-scale metabolic model of an organism or community that the file does not name. It holds 6 reactions and 17 genes.
The model file names no subsystems; reactions are grouped by the subsystem or pathway that their identifiers have in BiGG, VMH, KEGG or MetaCyc, so a group may be only a fragment of its pathway.
Gene identifiers with a prefix, such as cdc:CD196_0237, appear to be sequence matches in KEGG and can belong to other species.

1. Dttp:Alpha-D-Glucose-1-Phosphate Thymidylyltransferase (rxn33715_c), EC 2.7.7.24
   TTP + Glucose-1-phosphate <=> dTDPglucose + PPi  (cytosol)
   Genes: cdc:CD196_0237

2. Dtdp-Glucose 4,6-Dehydratase (rxn33182_c), EC 4.2.1.46
   dTDPglucose => H2O + dTDP-4-oxo-6-deoxy-D-glucose  (cytosol)
   Genes: cdc:CD196_0239 or fus:HMPREF0409_01004

3. dTDP-4-dehydro-6-deoxy-D-glucose 3,5-epimerase (rxn02000_c), EC 5.1.3.13
   dTDP-4-oxo-6-deoxy-D-glucose <=> dTDP-4-oxo-L-rhamnose  (cytosol)
   Genes: cdc:CD196_0238

4. Dtdp-4-Dehydrorhamnose Reductase (rxn32259_c), EC 1.1.1.133
   NADPH + H+ + dTDP-4-oxo-L-rhamnose <=> dTDP-rhamnose + NADP  (cytosol)
   Genes: cdc:CD196_0236

5. Hexokinase (rxn34232_c), EC 2.7.1.1, 2.7.1.2
   ATP + D-Glucose <=> ADP + H+ + D-glucose-6-phosphate  (cytosol)
   Genes: upv:EJN92_03410 or aqt:FN924_15425 or cdc:CD196_2305 or myl:C3E77_01360 or pnr:AT302_01195 or bce:BC0441 or masw:AM586_23275 or vil:CFK37_10350 or mfla:GO485_10425 or plw:D5F53_09795

6. myo-Inositol:NAD+ 2-oxidoreductase (rxn00879_c), EC 1.1.1.18
   L-Inositol + NAD <=> 2-Inosose + NADH + H+  (cytosol)
   Genes: str:Sterm_4008 or phy:AJ81_08215